Pathway: 2-Oxocarboxylic acid metabolism - Leptospira borgpetersenii L550
KEGG pathway lbl01210
Organism: Leptospira borgpetersenii L550 (Prokaryotes > Bacteria > Spirochaetota > Leptospira)
Genes are placed on KEGG's reference pathway by orthology. The organism may not use every step.
Class: Pathway map

Valine/isoleucine biosynthesis, pyruvate => valine / 2-oxobutanoate => isoleucine (module M00019, complete in this genome)
Step 1: Pyruvate => (S)-2-Acetolactate. (S)-2-Acetolactate + CO2 <=> 2 Pyruvate (R00226, EC 2.2.1.6). Catalysed by acetolactate synthase I/II/III large subunit: LBL_1133; acetolactate synthase I/III small subunit: ilvH (LBL_1134).
Step 2: (S)-2-Acetolactate <=> 3-Hydroxy-3-methyl-2-oxobutanoic acid (R05071, EC 1.1.1.86). Catalysed by ketol-acid reductoisomerase: ilvC (LBL_0149).
Step 3: 3-Hydroxy-3-methyl-2-oxobutanoic acid => (R)-2,3-Dihydroxy-3-methylbutanoate. (R)-2,3-Dihydroxy-3-methylbutanoate + NADP+ <=> 3-Hydroxy-3-methyl-2-oxobutanoic acid + NADPH + H+ (R04440, EC 1.1.1.86). Catalysed by ketol-acid reductoisomerase: ilvC.
  Alternative to steps 2-3: (S)-2-Acetolactate => (R)-2,3-Dihydroxy-3-methylbutanoate. (R)-2,3-Dihydroxy-3-methylbutanoate + NADP+ <=> (S)-2-Acetolactate + NADPH + H+ (R04439, EC 1.1.1.86). Catalysed by ketol-acid reductoisomerase: ilvC.
Step 4: (R)-2,3-Dihydroxy-3-methylbutanoate => 3-Methyl-2-oxobutanoic acid. (R)-2,3-Dihydroxy-3-methylbutanoate <=> 3-Methyl-2-oxobutanoic acid + H2O (R04441, EC 4.2.1.9). Catalysed by dihydroxy-acid dehydratase: ilvD (LBL_0987).
Step 5: 3-Methyl-2-oxobutanoic acid <=> L-Valine. L-Valine + 2-Oxoglutarate <=> 3-Methyl-2-oxobutanoic acid + L-Glutamate (R01214, EC 2.6.1.42). Catalysed by branched-chain amino acid aminotransferase: ilvE (LBL_0002).
Step 6: New starting compound: 2-Oxobutanoate => (S)-2-Aceto-2-hydroxybutanoate. Pyruvate + 2-Oxobutanoate <=> (S)-2-Aceto-2-hydroxybutanoate + CO2 (R08648, EC 2.2.1.6). Catalysed by acetolactate synthase I/II/III large subunit: LBL_1133; acetolactate synthase I/III small subunit: ilvH.
Step 7: (S)-2-Aceto-2-hydroxybutanoate <=> (R)-3-Hydroxy-3-methyl-2-oxopentanoate (R05069, EC 1.1.1.86). Catalysed by ketol-acid reductoisomerase: ilvC.
Step 8: (R)-3-Hydroxy-3-methyl-2-oxopentanoate => (R)-2,3-Dihydroxy-3-methylpentanoate. (R)-2,3-Dihydroxy-3-methylpentanoate + NADP+ <=> (R)-3-Hydroxy-3-methyl-2-oxopentanoate + NADPH + H+ (R05068, EC 1.1.1.86). Catalysed by ketol-acid reductoisomerase: ilvC.
Step 9: (R)-2,3-Dihydroxy-3-methylpentanoate => (S)-3-Methyl-2-oxopentanoic acid. (R)-2,3-Dihydroxy-3-methylpentanoate <=> (S)-3-Methyl-2-oxopentanoic acid + H2O (R05070, EC 4.2.1.9). Catalysed by dihydroxy-acid dehydratase: ilvD.
Step 10: (S)-3-Methyl-2-oxopentanoic acid <=> L-Isoleucine. L-Isoleucine + 2-Oxoglutarate <=> (S)-3-Methyl-2-oxopentanoic acid + L-Glutamate (R02199, EC 2.6.1.42). Catalysed by branched-chain amino acid aminotransferase: ilvE.

Citrate cycle, first carbon oxidation, oxaloacetate => 2-oxoglutarate (module M00010, complete in this genome)
Step 1: Oxaloacetate + Acetyl-CoA => Citrate. Citrate + CoA <=> Acetyl-CoA + H2O + Oxaloacetate (R00351, EC 2.3.3.1). Catalysed by citrate synthase: gltA-2 (LBL_0574), gltA-1 (LBL_2331).
Step 2: Citrate => Isocitrate. Citrate <=> cis-Aconitate + H2O (R01325, EC 4.2.1.3). Catalysed by aconitate hydratase: acnA (LBL_4254). Then: Isocitrate <=> cis-Aconitate + H2O (R01900, EC 4.2.1.3). Catalysed by aconitate hydratase: acnA. Alternatively: Citrate <=> Isocitrate (R01324, EC 4.2.1.3). Catalysed by aconitate hydratase: acnA.
Step 3: Isocitrate => 2-Oxoglutarate. Isocitrate + NADP+ <=> Oxalosuccinate + NADPH + H+ (R01899, EC 1.1.1.42). Catalysed by isocitrate dehydrogenase: leuB-2 (LBL_0271), icdA (LBL_2872). Then: Oxalosuccinate <=> 2-Oxoglutarate + CO2 (R00268, EC 1.1.1.42). Catalysed by isocitrate dehydrogenase: leuB-2, icdA. Alternatively: Isocitrate + NADP+ <=> 2-Oxoglutarate + CO2 + NADPH + H+ (R00267, EC 1.1.1.42). Catalysed by isocitrate dehydrogenase: leuB-2, icdA.

Ornithine biosynthesis, glutamate => ornithine (module M00028, complete in this genome)
Step 1: L-Glutamate => N-Acetyl-L-glutamate. Acetyl-CoA + L-Glutamate <=> CoA + N-Acetyl-L-glutamate (R00259, EC 2.3.1.1). Catalysed by glutamate N-acetyltransferase / amino-acid N-acetyltransferase: argJ (LBL_2899); bifunctional N-acetylglutamate synthase/kinase: LBL_2017.
Step 2: N-Acetyl-L-glutamate => N-Acetyl-L-glutamate 5-phosphate. ATP + N-Acetyl-L-glutamate <=> ADP + N-Acetyl-L-glutamate 5-phosphate (R02649, EC 2.7.2.8). Catalysed by acetylglutamate kinase: argB (LBL_4112); bifunctional N-acetylglutamate synthase/kinase: LBL_2017.
Step 3: N-Acetyl-L-glutamate 5-phosphate => N-Acetyl-L-glutamate 5-semialdehyde. N-Acetyl-L-glutamate 5-semialdehyde + Orthophosphate + NADP+ <=> N-Acetyl-L-glutamate 5-phosphate + NADPH + H+ (R03443, EC 1.2.1.38). Catalysed by N-acetyl-gamma-glutamyl-phosphate reductase: argC (LBL_1568).
Step 4: N-Acetyl-L-glutamate 5-semialdehyde => N-Acetylornithine. N-Acetylornithine + 2-Oxoglutarate <=> N-Acetyl-L-glutamate 5-semialdehyde + L-Glutamate (R02283, EC 2.6.1.11). Catalysed by acetylornithine/N-succinyldiaminopimelate aminotransferase: argD (LBL_1422).
Step 5: N-Acetylornithine => L-Ornithine. N-Acetylornithine + L-Glutamate <=> L-Ornithine + N-Acetyl-L-glutamate (R02282, EC 2.3.1.35). Catalysed by glutamate N-acetyltransferase / amino-acid N-acetyltransferase: argJ.

Isoleucine biosynthesis, pyruvate => 2-oxobutanoate (module M00535, complete in this genome)
Step 1: Pyruvate => (R)-2-Methylmalate. Acetyl-CoA + Pyruvate + H2O <=> (R)-2-Methylmalate + CoA (R07399, EC 2.3.3.21). Catalysed by (R)-citramalate synthase: leuA-3 (LBL_1505).
Step 2: (R)-2-Methylmalate => 2-Methylmaleate. (R)-2-Methylmalate <=> 2-Methylmaleate + H2O (R03896, EC 4.2.1.35). Catalysed by 3-isopropylmalate/(R)-2-methylmalate dehydratase large subunit: leuC (LBL_1371); 3-isopropylmalate/(R)-2-methylmalate dehydratase small subunit: leuD (LBL_1372).
Step 3: 2-Methylmaleate => D-erythro-3-Methylmalate. 2-Methylmaleate + H2O <=> D-erythro-3-Methylmalate (R03898, EC 4.2.1.35). Catalysed by 3-isopropylmalate/(R)-2-methylmalate dehydratase large subunit: leuC; 3-isopropylmalate/(R)-2-methylmalate dehydratase small subunit: leuD.
Step 4: D-erythro-3-Methylmalate => 2-Oxobutanoate. 2-Oxobutanoate + CO2 + NADH + H+ <=> D-erythro-3-Methylmalate + NAD+ (R00994, EC 1.1.1.85). Catalysed by 3-isopropylmalate dehydrogenase: leuB-1 (LBL_1421).

Leucine biosynthesis, 2-oxoisovalerate => 2-oxoisocaproate (module M00432, complete in this genome)
Step 1: 3-Methyl-2-oxobutanoic acid + Acetyl-CoA => alpha-Isopropylmalate. alpha-Isopropylmalate + CoA <=> Acetyl-CoA + 3-Methyl-2-oxobutanoic acid + H2O (R01213, EC 2.3.3.13). Catalysed by 2-isopropylmalate synthase: leuA-1 (LBL_0786), leuA-2 (LBL_1587).
Step 2: alpha-Isopropylmalate => (2R,3S)-3-Isopropylmalate. alpha-Isopropylmalate <=> 2-Isopropylmaleate + H2O (R03968, EC 4.2.1.33). Catalysed by 3-isopropylmalate/(R)-2-methylmalate dehydratase large subunit: leuC; 3-isopropylmalate/(R)-2-methylmalate dehydratase small subunit: leuD. Then: (2R,3S)-3-Isopropylmalate <=> 2-Isopropylmaleate + H2O (R04001, EC 4.2.1.33). Catalysed by 3-isopropylmalate/(R)-2-methylmalate dehydratase large subunit: leuC; 3-isopropylmalate/(R)-2-methylmalate dehydratase small subunit: leuD.
Step 3: (2R,3S)-3-Isopropylmalate => 4-Methyl-2-oxopentanoate. (2R,3S)-3-Isopropylmalate + NAD+ <=> (2S)-2-Isopropyl-3-oxosuccinate + NADH + H+ (R04426, EC 1.1.1.85). Catalysed by 3-isopropylmalate dehydrogenase: leuB-1. Then: 4-Methyl-2-oxopentanoate + CO2 <=> (2S)-2-Isopropyl-3-oxosuccinate (R01652). Non-enzymatic.

Further reactions
  L-Aspartate => 4-Phospho-L-aspartate. ATP + L-Aspartate <=> ADP + 4-Phospho-L-aspartate (R00480, EC 2.7.2.4). Catalysed by aspartate kinase: lysC (LBL_2541).
  4-Phospho-L-aspartate => L-Aspartate 4-semialdehyde. L-Aspartate 4-semialdehyde + Orthophosphate + NADP+ <=> 4-Phospho-L-aspartate + NADPH + H+ (R02291, EC 1.2.1.11). Catalysed by aspartate-semialdehyde dehydrogenase: asd (LBL_4269).
  2-Oxoglutarate <=> L-Glutamate. L-Alanine + 2-Oxoglutarate <=> Pyruvate + L-Glutamate (R00258, EC 2.6.1.2). Catalysed by alanine-synthesizing transaminase: LBL_0263.
  Links 2-Oxoglutarate + L-Phenylalanine and L-Glutamate + Phenylpyruvate. L-Phenylalanine + 2-Oxoglutarate <=> Phenylpyruvate + L-Glutamate (R00694, EC 2.6.1.1). Catalysed by aspartate aminotransferase: LBL_1402.
  Links 2-Oxoglutarate + L-Tyrosine and L-Glutamate + 3-(4-Hydroxyphenyl)pyruvate. L-Tyrosine + 2-Oxoglutarate <=> 3-(4-Hydroxyphenyl)pyruvate + L-Glutamate (R00734, EC 2.6.1.1). Catalysed by aspartate aminotransferase: LBL_1402.
  2-Oxoglutarate => Succinyl-CoA. 2-Oxoglutarate + CoA + NAD+ <=> Succinyl-CoA + CO2 + NADH + H+ (R08549, EC 1.2.1.105). Catalysed by 2-oxoglutarate dehydrogenase E1 component: sucA (LBL_2120); dihydrolipoyl dehydrogenase: lpdA-2 (LBL_1013), lpdA-1 (LBL_2121); 2-oxoglutarate dehydrogenase E2 component (dihydrolipoamide succinyltransferase): aceF (LBL_2122).
  2-Oxoadipate => Glutaryl-CoA. 2-Oxoadipate + CoA + NAD+ <=> Glutaryl-CoA + CO2 + NADH + H+ (R01933, EC 1.2.1.-). Catalysed by dihydrolipoyl dehydrogenase: lpdA-2, lpdA-1; 2-oxoglutarate dehydrogenase E2 component (dihydrolipoamide succinyltransferase): aceF.
  Pyruvate => Acetyl-CoA. Pyruvate + CoA + NAD+ <=> Acetyl-CoA + CO2 + NADH + H+ (R00209, EC 1.2.1.104). Catalysed by pyruvate dehydrogenase E1 component subunit alpha: acoA (LBL_1318); pyruvate dehydrogenase E1 component subunit beta: acoB (LBL_1317); dihydrolipoyl dehydrogenase: lpdA-2, lpdA-1; pyruvate dehydrogenase E2 component (dihydrolipoyllysine-residue acetyltransferase): LBL_1316.
  3-Methyl-2-oxobutanoic acid => 2-Methylpropanoyl-CoA. 3-Methyl-2-oxobutanoic acid + CoA + NAD+ <=> 2-Methylpropanoyl-CoA + CO2 + NADH + H+ (R01210, EC 1.2.1.25). Catalysed by dihydrolipoyl dehydrogenase: lpdA-2, lpdA-1.
  2-Oxobutanoate <=> (S)-2-Aminobutanoate. (S)-2-Aminobutanoate + 2-Oxoglutarate <=> 2-Oxobutanoate + L-Glutamate (R10991, EC 2.6.1.42). Catalysed by branched-chain amino acid aminotransferase: ilvE.
  (S)-3-Methyl-2-oxopentanoic acid => (S)-2-Methylbutanoyl-CoA. (S)-3-Methyl-2-oxopentanoic acid + CoA + NAD+ <=> (S)-2-Methylbutanoyl-CoA + CO2 + NADH + H+ (R03171, EC 1.2.1.25). Catalysed by dihydrolipoyl dehydrogenase: lpdA-2, lpdA-1.
  Oxaloacetate <=> L-Aspartate. L-Aspartate + 2-Oxoglutarate <=> Oxaloacetate + L-Glutamate (R00355, EC 2.6.1.1). Catalysed by aspartate aminotransferase: LBL_1402.
  alpha-Isopropylmalate => (2R,3S)-3-Isopropylmalate. (2R,3S)-3-Isopropylmalate <=> alpha-Isopropylmalate (R10170, EC 4.2.1.33). Catalysed by 3-isopropylmalate/(R)-2-methylmalate dehydratase large subunit: leuC; 3-isopropylmalate/(R)-2-methylmalate dehydratase small subunit: leuD.
  (2R,3S)-3-Isopropylmalate => 4-Methyl-2-oxopentanoate. (2R,3S)-3-Isopropylmalate + NAD+ <=> 4-Methyl-2-oxopentanoate + CO2 + NADH + H+ (R10052, EC 1.1.1.85). Catalysed by 3-isopropylmalate dehydrogenase: leuB-1.
  4-Methyl-2-oxopentanoate <=> L-Leucine. L-Leucine + 2-Oxoglutarate <=> 4-Methyl-2-oxopentanoate + L-Glutamate (R01090, EC 2.6.1.42). Catalysed by branched-chain amino acid aminotransferase: ilvE.
  4-Methyl-2-oxopentanoate => 3-Methylbutanoyl-CoA. 4-Methyl-2-oxopentanoate + CoA + NAD+ <=> 3-Methylbutanoyl-CoA + CO2 + NADH + H+ (R01651, EC 1.2.1.25). Catalysed by dihydrolipoyl dehydrogenase: lpdA-2, lpdA-1.
  2-(2'-Methylthio)ethylmalic acid <=> 3-(2'-Methylthio)ethylmalic acid (R08620, EC 4.2.1.170). Catalysed by 3-isopropylmalate/(R)-2-methylmalate dehydratase large subunit: leuC.
  Links 2-Oxo-5-methylthiopentanoic acid and Homomethionine. 2-Oxo-5-methylthiopentanoic acid + L-Amino acid <=> Homomethionine + 2-Oxo acid (R08622, EC 2.6.1.-). Catalysed by branched-chain amino acid aminotransferase: ilvE.
  2-(3'-Methylthio)propylmalic acid <=> 3-(3'-Methylthio)propylmalic acid (R08624, EC 4.2.1.170). Catalysed by 3-isopropylmalate/(R)-2-methylmalate dehydratase large subunit: leuC.
  Links 2-Oxo-6-methylthiohexanoic acid and Dihomomethionine. 2-Oxo-6-methylthiohexanoic acid + L-Amino acid <=> Dihomomethionine + 2-Oxo acid (R08626, EC 2.6.1.-). Catalysed by branched-chain amino acid aminotransferase: ilvE.
  2-(4'-Methylthio)butylmalic acid <=> 3-(4'-Methylthio)butylmalic acid (R08628, EC 4.2.1.170). Catalysed by 3-isopropylmalate/(R)-2-methylmalate dehydratase large subunit: leuC.
  2-(5'-Methylthio)pentylmalic acid <=> 3-(5'-Methylthio)pentylmalic acid (R08634, EC 4.2.1.170). Catalysed by 3-isopropylmalate/(R)-2-methylmalate dehydratase large subunit: leuC.
  2-(6'-Methylthio)hexylmalic acid <=> 3-(6'-Methylthio)hexylmalic acid (R08641, EC 4.2.1.170). Catalysed by 3-isopropylmalate/(R)-2-methylmalate dehydratase large subunit: leuC.
  2-(7'-Methylthio)heptylmalic acid <=> 3-(7'-Methylthio)heptylmalic acid (R08645, EC 4.2.1.170). Catalysed by 3-isopropylmalate/(R)-2-methylmalate dehydratase large subunit: leuC.

Modules complete in this genome
  Valine/isoleucine biosynthesis, pyruvate => valine / 2-oxobutanoate => isoleucine (M00019)
  Ornithine biosynthesis, glutamate => ornithine (M00028)
  Citrate cycle, first carbon oxidation, oxaloacetate => 2-oxoglutarate (M00010)
  Citrate cycle, second carbon oxidation, 2-oxoglutarate => oxaloacetate (M00011)
  Isoleucine biosynthesis, pyruvate => 2-oxobutanoate (M00535)
  Leucine biosynthesis, 2-oxoisovalerate => 2-oxoisocaproate (M00432)
  Pyruvate oxidation, pyruvate => acetyl-CoA (M00307)
